Glycerophospholipid metabolism in an organism or community that the file does not name
Subsystem of 790 (emmaatlls/git_repository_emma), a genome-scale metabolic model of an organism or community that the file does not name. It holds 100 reactions and 29 genes.
The model file names no subsystems; reactions are grouped by the subsystem or pathway that their identifiers have in BiGG, VMH, KEGG or MetaCyc, so a group may be only a fragment of its pathway.

1. 2 acyl acyl carrier protein glycerophospho glycerol acyltransferase  n C160 (2AACLPGT160)
   2-Acyl-sn-glycero-3-phosphoglycerol (n-C16:0) + Palmitoyl-ACP (n-C16:0ACP) -> Acyl carrier protein + Phosphatidylglycerol (dihexadecanoyl, n-C16:0)  (cytosol)
   Genes: COMOFD_01057

2. 2 acyl acyl carrier protein glycerophospho glycerol acyltransferase  n C160 (2AACLPGT181)
   2-Acyl-sn-glycero-3-phosphoglycerol (n-C18:1) + Cis-octadec-11-enoyl-[acyl-carrier protein] (n-C18:1) -> Acyl carrier protein + Phosphatidylglycerol (dioctadec-11-enoyl, n-C18:1)  (cytosol)
   Genes: COMOFD_01057

3. 2 acyl acyl carrier protein glycerophospho glycerol acyltransferase  n C160 (2AACLPPEAT160)
   2-Acyl-sn-glycero-3-phosphoethanolamine (n-C16:0) + Palmitoyl-ACP (n-C16:0ACP) -> Acyl carrier protein + Phosphatidylethanolamine (dihexadecanoyl, n-C16:0)  (cytosol)
   Genes: COMOFD_01057

4. 2 acyl acyl carrier protein glycerophospho glycerol acyltransferase  n C160 (2AACLPPEAT181)
   2-Acyl-sn-glycero-3-phosphoethanolamine (n-C18:1) + Cis-octadec-11-enoyl-[acyl-carrier protein] (n-C18:1) -> Acyl carrier protein + Phosphatidylethanolamine (dioctadec-11-enoyl, n-C18:1)  (cytosol)
   Genes: COMOFD_01057

5. 2-acyl-glycerophospho-ethanolamine acyltransferase (n-C16:1) (2AGPEAT161)
   2-Acyl-sn-glycero-3-phosphoethanolamine (n-C16:1) + ATP + Hexadecenoate (n-C16:1) -> AMP + Phosphatidylethanolamine (dihexadec-9enoyl, n-C16:1) + Diphosphate  (cytosol)

6. 2-acyl-glycerophospho-ethanolamine acyltransferase (n-C18:0) (2AGPEAT180), EC 2.3.1.40
   2-Acyl-sn-glycero-3-phosphoethanolamine (n-C18:0) + ATP + Octadecanoate (n-C18:0) -> AMP + Phosphatidylethanolamine (dioctadecanoyl, n-C18:0) + Diphosphate  (cytosol)

7. 2-acyl-glycerophospho-glycerol acyltransferase (n-C16:1) (2AGPGAT161)
   2-Acyl-sn-glycero-3-phosphoglycerol (n-C16:1) + ATP + Hexadecenoate (n-C16:1) -> AMP + Phosphatidylglycerol (dihexadec-9-enoyl, n-C16:1) + Diphosphate  (cytosol)

8. 2-acyl-glycerophospho-glycerol acyltransferase (n-C18:0) (2AGPGAT180)
   2-Acyl-sn-glycero-3-phosphoglycerol (n-C18:0) + ATP + Octadecanoate (n-C18:0) -> AMP + Phosphatidylglycerol (dioctadecanoyl, n-C18:0) + Diphosphate  (cytosol)

9. Acyl-(acyl carrier protein):phosphate acyltransferase (C16:0) (ACPPAT160)
   H+ + Palmitoyl-ACP (n-C16:0ACP) + Phosphate -> Acyl carrier protein + Hexadecanoyl-phosphate (n-C16:0)  (cytosol)
   Genes: COMOFD_04056 or (COMOFD_04056 and COMOFD_04059)

10. Acyl-phosphate:glycerol-3-phosphate acyltransferase (C16:0) (APG3PAT160)
   Glycerol 3-phosphate + Hexadecanoyl-phosphate (n-C16:0) -> 1-hexadecanoyl-sn-glycerol 3-phosphate + H+ + Phosphate  (cytosol)
   Genes: COMOFD_05001

11. 1-hexadecanoyl-sn-glycerol 3-phosphate O-acyltransferase (n-C16:0) (AGPAT160), EC 2.3.1.51
   1-hexadecanoyl-sn-glycerol 3-phosphate + Palmitoyl-ACP (n-C16:0ACP) -> Acyl carrier protein + 1,2-dihexadecanoyl-sn-glycerol 3-phosphate  (cytosol)
   Genes: COMOFD_01123 or COMOFD_01183 or COMOFD_05622 or COMOFD_06134

12. CDP-diacylglycerol synthetase (n-C16:0) (DASYN160), EC 2.7.7.41
   CTP + H+ + 1,2-dihexadecanoyl-sn-glycerol 3-phosphate -> CDP-1,2-dihexadecanoylglycerol + Diphosphate  (cytosol)
   Genes: COMOFD_00501

13. Phosphatidylglycerol synthase (n-C16:0) (PGSA160), EC 2.7.8.5
   CDP-1,2-dihexadecanoylglycerol + Glycerol 3-phosphate -> CMP + H+ + Phosphatidylglycerophosphate (dihexadecanoyl, n-C16:0)  (cytosol)
   Genes: COMOFD_02799

14. Phosphatidylglycerol phosphate phosphatase (n-C16:0) (PGPP160), EC 3.1.3.27
   H2O + Phosphatidylglycerophosphate (dihexadecanoyl, n-C16:0) -> Phosphatidylglycerol (dihexadecanoyl, n-C16:0) + Phosphate  (cytosol)
   Genes: COMOFD_04868

15. Phosphatidylserine syntase (n-C16:0) (PSSA160), EC 2.7.8.8
   CDP-1,2-dihexadecanoylglycerol + L-Serine -> CMP + H+ + Phosphatidylserine (dihexadecanoyl, n-C16:0)  (cytosol)
   Genes: COMOFD_02237 or COMOFD_04639

16. Phosphatidylserine decarboxylase (n-C16:0) (PSD160), EC 4.1.1.65
   H+ + Phosphatidylserine (dihexadecanoyl, n-C16:0) -> CO2 + Phosphatidylethanolamine (dihexadecanoyl, n-C16:0)  (cytosol)
   Genes: COMOFD_06198

17. Acyl-(acyl carrier protein):phosphate acyltransferase (C18:1) (ACPPAT181)
   H+ + Cis-octadec-11-enoyl-[acyl-carrier protein] (n-C18:1) + Phosphate -> Acyl carrier protein + Octadecanoyl-phosphate (n-C18:1)  (cytosol)
   Genes: COMOFD_04056 or (COMOFD_04056 and COMOFD_04059)

18. Acyl-phosphate:glycerol-3-phosphate acyltransferase (C18:1) (APG3PAT181)
   Glycerol 3-phosphate + Octadecanoyl-phosphate (n-C18:1) -> 1-octadec-11-enoyl-sn-glycerol 3-phosphate + H+ + Phosphate  (cytosol)
   Genes: COMOFD_05001

19. 1-octadec-7-enoyl-sn-glycerol 3-phosphate O-acyltransferase (n-C18:1) (AGPAT181), EC 2.3.1.51
   1-octadec-11-enoyl-sn-glycerol 3-phosphate + Cis-octadec-11-enoyl-[acyl-carrier protein] (n-C18:1) -> Acyl carrier protein + 1,2-dioctadec-11-enoyl-sn-glycerol 3-phosphate  (cytosol)
   Genes: COMOFD_01183 or COMOFD_05622 or COMOFD_06134

20. CDP-diacylglycerol synthetase (n-C18:1) (DASYN181), EC 2.7.7.41
   CTP + H+ + 1,2-dioctadec-11-enoyl-sn-glycerol 3-phosphate -> CDP-1,2-dioctadec-11-enoylglycerol + Diphosphate  (cytosol)
   Genes: COMOFD_00501

21. Phosphatidylglycerol synthase (n-C18:1) (PGSA181), EC 2.7.8.5
   CDP-1,2-dioctadec-11-enoylglycerol + Glycerol 3-phosphate -> CMP + H+ + Phosphatidylglycerophosphate (dioctadec-11-enoyl, n-C18:1)  (cytosol)
   Genes: COMOFD_02799

22. Phosphatidylglycerol phosphate phosphatase (n-C18:1) (PGPP181), EC 3.1.3.27
   H2O + Phosphatidylglycerophosphate (dioctadec-11-enoyl, n-C18:1) -> Phosphatidylglycerol (dioctadec-11-enoyl, n-C18:1) + Phosphate  (cytosol)
   Genes: COMOFD_04868

23. Phosphatidylserine syntase (n-C18:1) (PSSA181), EC 2.7.8.8
   CDP-1,2-dioctadec-11-enoylglycerol + L-Serine -> CMP + H+ + Phosphatidylserine (dioctadec-11-enoyl, n-C18:1)  (cytosol)
   Genes: COMOFD_02237 or COMOFD_04639

24. Phosphatidylserine decarboxylase (n-C18:1) (PSD181), EC 4.1.1.65
   H+ + Phosphatidylserine (dioctadec-11-enoyl, n-C18:1) -> CO2 + Phosphatidylethanolamine (dioctadec-11-enoyl, n-C18:1)  (cytosol)
   Genes: COMOFD_06198

25. Diacylglycerol kinase (n-C12:0) (DAGK120)
   1,2-Diacyl-sn-glycerol (didodecanoyl, n-C12:0) + ATP -> ADP + H+ + 1,2-didodecanoyl-sn-glycerol 3-phosphate  (cytosol)
   Genes: COMOFD_00541

26. CDP-diacylglycerol synthetase (n-C12:0) (DASYN120), EC 2.7.7.41
   CTP + H+ + 1,2-didodecanoyl-sn-glycerol 3-phosphate -> CDP-1,2-didodecanoylglycerol + Diphosphate  (cytosol)
   Genes: COMOFD_00501

27. Phosphatidylglycerol synthase (n-C12:0) (PGSA120), EC 2.7.8.5
   CDP-1,2-didodecanoylglycerol + Glycerol 3-phosphate -> CMP + H+ + Phosphatidylglycerophosphate (didodecanoyl, n-C12:0)  (cytosol)
   Genes: COMOFD_02799

28. Phosphatidylglycerol phosphate phosphatase (n-C14:0) (PGPP120), EC 3.1.3.27
   H2O + Phosphatidylglycerophosphate (didodecanoyl, n-C12:0) -> Phosphatidylglycerol (didodecanoyl, n-C12:0) + Phosphate  (cytosol)
   Genes: COMOFD_04868

29. Diacylglycerol kinase (n-C14:0) (DAGK140)
   1,2-Diacyl-sn-glycerol (ditetradecanoyl, n-C14:0) + ATP -> ADP + H+ + 1,2-ditetradecanoyl-sn-glycerol 3-phosphate  (cytosol)
   Genes: COMOFD_00541

30. CDP-diacylglycerol synthetase (n-C14:0) (DASYN140), EC 2.7.7.41
   CTP + H+ + 1,2-ditetradecanoyl-sn-glycerol 3-phosphate -> CDP-1,2-ditetradecanoylglycerol + Diphosphate  (cytosol)
   Genes: COMOFD_00501

31. Phosphatidylglycerol synthase (n-C14:0) (PGSA140)
   CDP-1,2-ditetradecanoylglycerol + Glycerol 3-phosphate -> CMP + H+ + Phosphatidylglycerophosphate (ditetradecanoyl, n-C14:0)  (cytosol)
   Genes: COMOFD_02799

32. Phosphatidylglycerol phosphate phosphatase (n-C14:0) (PGPP140)
   H2O + Phosphatidylglycerophosphate (ditetradecanoyl, n-C14:0) -> Phosphatidylglycerol (ditetradecanoyl, n-C14:0) + Phosphate  (cytosol)
   Genes: COMOFD_04868

33. Diacylglycerol kinase (n-C14:1) (DAGK141)
   1,2-Diacyl-sn-glycerol (ditetradec-7-enoyl, n-C14:1) + ATP -> ADP + H+ + 1,2-ditetradec-7-enoyl-sn-glycerol 3-phosphate  (cytosol)
   Genes: COMOFD_00541

34. CDP-diacylglycerol synthetase (n-C14:1) (DASYN141), EC 2.7.7.41
   CTP + H+ + 1,2-ditetradec-7-enoyl-sn-glycerol 3-phosphate -> CDP-1,2-ditetradec-7-enoylglycerol + Diphosphate  (cytosol)
   Genes: COMOFD_00501

35. Phosphatidylglycerol synthase (n-C14:1) (PGSA141)
   CDP-1,2-ditetradec-7-enoylglycerol + Glycerol 3-phosphate -> CMP + H+ + Phosphatidylglycerophosphate (ditetradec-7-enoyl, n-C14:1)  (cytosol)
   Genes: COMOFD_02799

36. Phosphatidylglycerol phosphate phosphatase (n-C14:1) (PGPP141)
   H2O + Phosphatidylglycerophosphate (ditetradec-7-enoyl, n-C14:1) -> Phosphatidylglycerol (ditetradec-7-enoyl, n-C14:1) + Phosphate  (cytosol)
   Genes: COMOFD_04868

37. Diacylglycerol kinase (n-C16:0) (DAGK160), EC 2.7.1.107
   1,2-Diacyl-sn-glycerol (dihexadecanoyl, n-C16:0) + ATP -> ADP + H+ + 1,2-dihexadecanoyl-sn-glycerol 3-phosphate  (cytosol)
   Genes: COMOFD_00541 or COMOFD_03794

38. Diacylglycerol kinase (n-C16:1) (DAGK161)
   1,2-Diacyl-sn-glycerol (dihexadec-9-enoyl, n-C16:1) + ATP -> ADP + H+ + 1,2-dihexadec-9-enoyl-sn-glycerol 3-phosphate  (cytosol)
   Genes: COMOFD_00541

39. CDP-diacylglycerol synthetase (n-C16:1) (DASYN161), EC 2.7.7.41
   CTP + H+ + 1,2-dihexadec-9-enoyl-sn-glycerol 3-phosphate -> CDP-1,2-dihexadec-9-enoylglycerol + Diphosphate  (cytosol)
   Genes: COMOFD_00501

40. Phosphatidylglycerol synthase (n-C16:1) (PGSA161), EC 2.7.8.5
   CDP-1,2-dihexadec-9-enoylglycerol + Glycerol 3-phosphate -> CMP + H+ + Phosphatidylglycerophosphate (dihexadec-9-enoyl, n-C16:1)  (cytosol)
   Genes: COMOFD_02799

41. Phosphatidylglycerol phosphate phosphatase (n-C16:1) (PGPP161), EC 3.1.3.27
   H2O + Phosphatidylglycerophosphate (dihexadec-9-enoyl, n-C16:1) -> Phosphatidylglycerol (dihexadec-9-enoyl, n-C16:1) + Phosphate  (cytosol)
   Genes: COMOFD_04868

42. Phosphatidylserine syntase (n-C16:1) (PSSA161), EC 2.7.8.8
   CDP-1,2-dihexadec-9-enoylglycerol + L-Serine -> CMP + H+ + Phosphatidylserine (dihexadec-9-enoyl, n-C16:1)  (cytosol)
   Genes: COMOFD_02237 or COMOFD_04639

43. Phosphatidylserine decarboxylase (n-C16:1) (PSD161), EC 4.1.1.65
   H+ + Phosphatidylserine (dihexadec-9-enoyl, n-C16:1) -> CO2 + Phosphatidylethanolamine (dihexadec-9enoyl, n-C16:1)  (cytosol)
   Genes: COMOFD_06198

44. Diacylglycerol kinase (n-C18:0) (DAGK180)
   1,2-Diacyl-sn-glycerol (dioctadecanoyl, n-C18:0) + ATP -> ADP + H+ + 1,2-dioctadecanoyl-sn-glycerol 3-phosphate  (cytosol)
   Genes: COMOFD_00541

45. CDP-diacylglycerol synthetase (n-C18:0) (DASYN180), EC 2.7.7.41
   CTP + H+ + 1,2-dioctadecanoyl-sn-glycerol 3-phosphate -> CDP-1,2-dioctadecanoylglycerol + Diphosphate  (cytosol)
   Genes: COMOFD_00501

46. Phosphatidylglycerol synthase (n-C18:0) (PGSA180), EC 2.7.8.5
   CDP-1,2-dioctadecanoylglycerol + Glycerol 3-phosphate -> CMP + H+ + Phosphatidylglycerophosphate (dioctadecanoyl, n-C18:0)  (cytosol)
   Genes: COMOFD_02799

47. Phosphatidylglycerol phosphate phosphatase (n-C18:0) (PGPP180), EC 3.1.3.27
   H2O + Phosphatidylglycerophosphate (dioctadecanoyl, n-C18:0) -> Phosphatidylglycerol (dioctadecanoyl, n-C18:0) + Phosphate  (cytosol)
   Genes: COMOFD_04868

48. Diacylglycerol kinase (n-C18:1) (DAGK181)
   1,2-Diacyl-sn-glycerol (dioctadec-11-enoyl, n-C18:1) + ATP -> ADP + H+ + 1,2-dioctadec-11-enoyl-sn-glycerol 3-phosphate  (cytosol)
   Genes: COMOFD_00541

49. Glycerophosphodiester phosphodiesterase (Glycerophosphoglycerol) (GPDDA4), EC 3.1.4.46
   Glycerophosphoglycerol + H2O -> Glycerol 3-phosphate + Glycerol + H+  (cytosol)
   Genes: COMOFD_01332 or COMOFD_04224

50. Glycerol-3-phosphate acyltransferase (C16:0) (G3PAT160), EC 2.3.1.15
   Glycerol 3-phosphate + Palmitoyl-ACP (n-C16:0ACP) -> 1-hexadecanoyl-sn-glycerol 3-phosphate + Acyl carrier protein  (cytosol)
   Genes: COMOFD_00479 or COMOFD_03057 or COMOFD_04056

51. Glycerol-3-phosphate acyltransferase (C18:1) (G3PAT181), EC 2.3.1.15
   Glycerol 3-phosphate + Cis-octadec-11-enoyl-[acyl-carrier protein] (n-C18:1) -> 1-octadec-11-enoyl-sn-glycerol 3-phosphate + Acyl carrier protein  (cytosol)
   Genes: COMOFD_00479 or COMOFD_03057 or COMOFD_04056

52. Glycerol 3 phosphate dehydrogenase  NAD (G3PD1ir), EC 1.1.1.8, 1.1.1.94
   Dihydroxyacetone phosphate + H+ + NADH <-> Glycerol 3-phosphate + NAD+  (cytosol)
   Genes: COMOFD_03243

53. Glycerol 3 phosphate dehydrogenase  menaquinone 7 (G3PD4)
   Glycerol 3-phosphate + Menaquinone 7 -> Dihydroxyacetone phosphate + Menaquinol 7  (cytosol)
   Genes: COMOFD_00032

54. Lysophospholipase L2 (2-acylglycerophosphoethanolamine, n-C16:0) (LPLIPAL2E160), EC 3.1.1.5
   2-Acyl-sn-glycero-3-phosphoethanolamine (n-C16:0) + H2O -> Sn-Glycero-3-phosphoethanolamine + H+ + Hexadecanoate (n-C16:0)  (cytosol)
   Genes: COMOFD_04264

55. Glycerophosphodiester phosphodiesterase (Glycerophosphoethanolamine) (GPDDA2), EC 3.1.4.2, 3.1.4.46
   Sn-Glycero-3-phosphoethanolamine + H2O -> Ethanolamine + Glycerol 3-phosphate + H+  (cytosol)
   Genes: COMOFD_01332 or COMOFD_04224

56. Phosphatidylglycerol phosphate phosphatase (periplasm, n-C14:0) (PGPP120pp), EC 3.1.3.27
   H2O + Phosphatidylglycerophosphate (didodecanoyl, n-C12:0) -> Phosphatidylglycerol (didodecanoyl, n-C12:0) + Phosphate  (periplasm)
   Genes: COMOFD_04868

57. Cardiolipin synthase (periplasmic, n-C12:0) (CLPNS120pp)
   2 Phosphatidylglycerol (didodecanoyl, n-C12:0) <-> Cardiolipin (tetradodecanoyl, n-C12:0) + Glycerol  (periplasm)
   Genes: COMOFD_00647 or COMOFD_02790 or COMOFD_04891 or COMOFD_05579

58. Cardiolipin hydrolase (periplasm, n-C12:0) (CLPNH120pp)
   Cardiolipin (tetradodecanoyl, n-C12:0) + H2O -> H+ + 1,2-didodecanoyl-sn-glycerol 3-phosphate + Phosphatidylglycerol (didodecanoyl, n-C12:0)  (periplasm)

59. Phosphatidate phosphatase (periplasmic, n-C12:0) (PAPA120pp)
   H2O + 1,2-didodecanoyl-sn-glycerol 3-phosphate -> 1,2-Diacyl-sn-glycerol (didodecanoyl, n-C12:0) + Phosphate  (periplasm)

60. Cardiolipin synthase (periplasmic, n-C14:0) (CLPNS140pp)
   2 Phosphatidylglycerol (ditetradecanoyl, n-C14:0) <-> Cardiolipin (tetratetradecanoyl, n-C14:0) + Glycerol  (periplasm)
   Genes: COMOFD_00647 or COMOFD_02790 or COMOFD_04891 or COMOFD_05579

61. Cardiolipin hydrolase (periplasm, n-C14:0) (CLPNH140pp)
   Cardiolipin (tetratetradecanoyl, n-C14:0) + H2O -> H+ + 1,2-ditetradecanoyl-sn-glycerol 3-phosphate + Phosphatidylglycerol (ditetradecanoyl, n-C14:0)  (periplasm)

62. Phosphatidate phosphatase (periplasmic, n-C14:0) (PAPA140pp)
   H2O + 1,2-ditetradecanoyl-sn-glycerol 3-phosphate -> 1,2-Diacyl-sn-glycerol (ditetradecanoyl, n-C14:0) + Phosphate  (periplasm)

63. Cardiolipin synthase (periplasmic, n-C14:1) (CLPNS141pp)
   2 Phosphatidylglycerol (ditetradec-7-enoyl, n-C14:1) <-> Cardiolipin (tetratetradec-7-enoyl, n-C14:1) + Glycerol  (periplasm)
   Genes: COMOFD_00647 or COMOFD_02790 or COMOFD_04891 or COMOFD_05579

64. Cardiolipin hydrolase (periplasm, n-C14:1) (CLPNH141pp)
   Cardiolipin (tetratetradec-7-enoyl, n-C14:1) + H2O -> H+ + 1,2-ditetradec-7-enoyl-sn-glycerol 3-phosphate + Phosphatidylglycerol (ditetradec-7-enoyl, n-C14:1)  (periplasm)

65. Phosphatidate phosphatase (periplasmic, n-C14:1) (PAPA141pp)
   H2O + 1,2-ditetradec-7-enoyl-sn-glycerol 3-phosphate -> 1,2-Diacyl-sn-glycerol (ditetradec-7-enoyl, n-C14:1) + Phosphate  (periplasm)

66. Cardiolipin synthase (periplasmic, n-C16:0) (CLPNS160pp)
   2 Phosphatidylglycerol (dihexadecanoyl, n-C16:0) <-> Cardiolipin (tetrahexadecanoyl, n-C16:0) + Glycerol  (periplasm)
   Genes: COMOFD_00647 or COMOFD_02790 or COMOFD_04891 or COMOFD_05579

67. Cardiolipin hydrolase (periplasm, n-C16:0) (CLPNH160pp)
   Cardiolipin (tetrahexadecanoyl, n-C16:0) + H2O -> H+ + 1,2-dihexadecanoyl-sn-glycerol 3-phosphate + Phosphatidylglycerol (dihexadecanoyl, n-C16:0)  (periplasm)

68. Phosphatidate phosphatase (periplasmic, n-C16:0) (PAPA160pp), EC 3.1.3.4
   H2O + 1,2-dihexadecanoyl-sn-glycerol 3-phosphate -> 1,2-Diacyl-sn-glycerol (dihexadecanoyl, n-C16:0) + Phosphate  (periplasm)

69. Phospholipase A1 (phosphatidylglycerol, n-C16:0) (periplasm) (PLIPA1G160pp)
   H2O + Phosphatidylglycerol (dihexadecanoyl, n-C16:0) -> 2-Acyl-sn-glycero-3-phosphoglycerol (n-C16:0) + H+ + Hexadecanoate (n-C16:0)  (periplasm)

70. Cardiolipin synthase (periplasmic, n-C16:1) (CLPNS161pp)
   2 Phosphatidylglycerol (dihexadec-9-enoyl, n-C16:1) <-> Cardiolipin (tetrahexadec-9-enoyl, n-C16:1) + Glycerol  (periplasm)
   Genes: COMOFD_00647 or COMOFD_02790 or COMOFD_04891 or COMOFD_05579

71. Cardiolipin hydrolase (periplasm, n-C16:1) (CLPNH161pp)
   Cardiolipin (tetrahexadec-9-enoyl, n-C16:1) + H2O -> H+ + 1,2-dihexadec-9-enoyl-sn-glycerol 3-phosphate + Phosphatidylglycerol (dihexadec-9-enoyl, n-C16:1)  (periplasm)

72. Phosphatidate phosphatase (periplasmic, n-C16:1) (PAPA161pp)
   H2O + 1,2-dihexadec-9-enoyl-sn-glycerol 3-phosphate -> 1,2-Diacyl-sn-glycerol (dihexadec-9-enoyl, n-C16:1) + Phosphate  (periplasm)

73. Phospholipase A1 (phosphatidylglycerol, n-C16:1) (periplasm) (PLIPA1G161pp)
   H2O + Phosphatidylglycerol (dihexadec-9-enoyl, n-C16:1) -> 2-Acyl-sn-glycero-3-phosphoglycerol (n-C16:1) + H+ + Hexadecenoate (n-C16:1)  (periplasm)

74. Cardiolipin synthase (periplasmic, n-C18:0) (CLPNS180pp)
   2 Phosphatidylglycerol (dioctadecanoyl, n-C18:0) <-> Cardiolipin (tetraoctadecanoyl, n-C18:0) + Glycerol  (periplasm)
   Genes: COMOFD_00647 or COMOFD_02790 or COMOFD_04891 or COMOFD_05579

75. Cardiolipin hydrolase (periplasm, n-C18:0) (CLPNH180pp)
   Cardiolipin (tetraoctadecanoyl, n-C18:0) + H2O -> H+ + 1,2-dioctadecanoyl-sn-glycerol 3-phosphate + Phosphatidylglycerol (dioctadecanoyl, n-C18:0)  (periplasm)

76. Phosphatidate phosphatase (periplasmic, n-C18:0) (PAPA180pp)
   H2O + 1,2-dioctadecanoyl-sn-glycerol 3-phosphate -> 1,2-Diacyl-sn-glycerol (dioctadecanoyl, n-C18:0) + Phosphate  (periplasm)

77. Phospholipase A1 (phosphatidylglycerol, n-C18:0) (periplasm) (PLIPA1G180pp)
   H2O + Phosphatidylglycerol (dioctadecanoyl, n-C18:0) -> 2-Acyl-sn-glycero-3-phosphoglycerol (n-C18:0) + H+ + Octadecanoate (n-C18:0)  (periplasm)

78. Cardiolipin synthase (periplasmic, n-C18:1) (CLPNS181pp)
   2 Phosphatidylglycerol (dioctadec-11-enoyl, n-C18:1) <-> Cardiolipin (tetraoctadec-11-enoyl, n-C18:1) + Glycerol  (periplasm)
   Genes: COMOFD_00647 or COMOFD_02790 or COMOFD_04891 or COMOFD_05579

79. Cardiolipin hydrolase (periplasm, n-C18:1) (CLPNH181pp)
   Cardiolipin (tetraoctadec-11-enoyl, n-C18:1) + H2O -> H+ + 1,2-dioctadec-11-enoyl-sn-glycerol 3-phosphate + Phosphatidylglycerol (dioctadec-11-enoyl, n-C18:1)  (periplasm)

80. Phosphatidate phosphatase (periplasmic, n-C18:1) (PAPA181pp)
   H2O + 1,2-dioctadec-11-enoyl-sn-glycerol 3-phosphate -> 1,2-Diacyl-sn-glycerol (dioctadec-11-enoyl, n-C18:1) + Phosphate  (periplasm)

81. Phospholipase A2 (phosphatidate, n-C18:1) (periplasm) (PLIPA2A181pp)
   H2O + 1,2-dioctadec-11-enoyl-sn-glycerol 3-phosphate -> 1-octadec-11-enoyl-sn-glycerol 3-phosphate + H+ + Octadecenoate (n-C18:1)  (periplasm)

82. Lysophospholipase L1 (2-acylglycerophosphotidate, n-C18:1) (periplasm) (LPLIPAL1A181pp)
   1-octadec-11-enoyl-sn-glycerol 3-phosphate + H2O -> Glycerol 3-phosphate + H+ + Octadecenoate (n-C18:1)  (periplasm)

83. Phospholipase A1 (phosphatidylglycerol, n-C18:1) (periplasm) (PLIPA1G181pp)
   H2O + Phosphatidylglycerol (dioctadec-11-enoyl, n-C18:1) -> 2-Acyl-sn-glycero-3-phosphoglycerol (n-C18:1) + H+ + Octadecenoate (n-C18:1)  (periplasm)

84. Phospholipase A2 (phosphatidylglycerol, n-C18:1) (periplasm) (PLIPA2G181pp)
   H2O + Phosphatidylglycerol (dioctadec-11-enoyl, n-C18:1) -> 1-Acyl-sn-glycero-3-phosphoglycerol (n-C18:1) + H+ + Octadecenoate (n-C18:1)  (periplasm)

85. Lysophospholipase L1  2 acylglycerophosphoglycerol  n C181   periplasm (LPLIPAL1G181d11pp)
   1-Acyl-sn-glycero-3-phosphoglycerol (n-C18:1) + H2O -> Glycerophosphoglycerol + H+ + Vaccenic acid  (periplasm)
   Genes: COMOFD_03850

86. Phosphatidylglycerol phosphate phosphatase (periplasm, n-C14:0) (PGPP140pp)
   H2O + Phosphatidylglycerophosphate (ditetradecanoyl, n-C14:0) -> Phosphatidylglycerol (ditetradecanoyl, n-C14:0) + Phosphate  (periplasm)
   Genes: COMOFD_04868

87. Phosphatidylglycerol phosphate phosphatase (periplasm, n-C14:1) (PGPP141pp)
   H2O + Phosphatidylglycerophosphate (ditetradec-7-enoyl, n-C14:1) -> Phosphatidylglycerol (ditetradec-7-enoyl, n-C14:1) + Phosphate  (periplasm)
   Genes: COMOFD_04868

88. Phosphatidylglycerol phosphate phosphatase (periplasm, n-C16:0) (PGPP160pp), EC 3.1.3.27
   H2O + Phosphatidylglycerophosphate (dihexadecanoyl, n-C16:0) -> Phosphatidylglycerol (dihexadecanoyl, n-C16:0) + Phosphate  (periplasm)
   Genes: COMOFD_04868

89. Phosphatidylglycerol phosphate phosphatase (periplasm, n-C16:1) (PGPP161pp), EC 3.1.3.27
   H2O + Phosphatidylglycerophosphate (dihexadec-9-enoyl, n-C16:1) -> Phosphatidylglycerol (dihexadec-9-enoyl, n-C16:1) + Phosphate  (periplasm)
   Genes: COMOFD_04868

90. Phosphatidylglycerol phosphate phosphatase (periplasm, n-C18:0) (PGPP180pp), EC 3.1.3.27
   H2O + Phosphatidylglycerophosphate (dioctadecanoyl, n-C18:0) -> Phosphatidylglycerol (dioctadecanoyl, n-C18:0) + Phosphate  (periplasm)
   Genes: COMOFD_04868

91. Phosphatidylglycerol phosphate phosphatase (periplasm, n-C18:1) (PGPP181pp), EC 3.1.3.27
   H2O + Phosphatidylglycerophosphate (dioctadec-11-enoyl, n-C18:1) -> Phosphatidylglycerol (dioctadec-11-enoyl, n-C18:1) + Phosphate  (periplasm)
   Genes: COMOFD_04868

92. Phospholipase A1 (phosphatidylethanolamine, n-C16:0) (periplasm) (PLIPA1E160pp), EC 3.1.1.32
   H2O + Phosphatidylethanolamine (dihexadecanoyl, n-C16:0) -> 2-Acyl-sn-glycero-3-phosphoethanolamine (n-C16:0) + H+ + Hexadecanoate (n-C16:0)  (periplasm)

93. Phospholipase A1 (phosphatidylethanolamine, n-C16:1) (periplasm) (PLIPA1E161pp)
   H2O + Phosphatidylethanolamine (dihexadec-9enoyl, n-C16:1) -> 2-Acyl-sn-glycero-3-phosphoethanolamine (n-C16:1) + H+ + Hexadecenoate (n-C16:1)  (periplasm)

94. Phospholipase A1 (phosphatidylethanolamine, n-C18:0) (periplasm) (PLIPA1E180pp), EC 3.1.1.32
   H2O + Phosphatidylethanolamine (dioctadecanoyl, n-C18:0) -> 2-Acyl-sn-glycero-3-phosphoethanolamine (n-C18:0) + H+ + Octadecanoate (n-C18:0)  (periplasm)

95. Phospholipase A1 (phosphatidylethanolamine, n-C18:1) (periplasm) (PLIPA1E181pp)
   H2O + Phosphatidylethanolamine (dioctadec-11-enoyl, n-C18:1) -> 2-Acyl-sn-glycero-3-phosphoethanolamine (n-C18:1) + H+ + Octadecenoate (n-C18:1)  (periplasm)

96. Phospholipase A2 (phosphatidylethanolamine, n-C18:1) (periplasm) (PLIPA2E181pp)
   H2O + Phosphatidylethanolamine (dioctadec-11-enoyl, n-C18:1) -> 1-Acyl-sn-glycero-3-phosphoethanolamine (n-C18:1) + H+ + Octadecenoate (n-C18:1)  (periplasm)

97. Lysophospholipase L1  2 acylglycerophosphoethanolamine  n C181   periplasm (LPLIPAL1E181d11pp)
   1-Acyl-sn-glycero-3-phosphoethanolamine (n-C18:1) + H2O -> Sn-Glycero-3-phosphoethanolamine + H+ + Vaccenic acid  (periplasm)
   Genes: COMOFD_03850

98. Glycerophosphodiester phosphodiesterase (Glycerophosphoethanolamine) (GPDDA2pp), EC 3.1.4.2, 3.1.4.46
   Sn-Glycero-3-phosphoethanolamine + H2O -> Ethanolamine + Glycerol 3-phosphate + H+  (periplasm)

99. Choline phosphate phosphatase (CHLP), EC 3.1.3.75
   Choline phosphate + H2O -> Choline + Phosphate  (cytosol)
   Genes: COMOFD_05215

100. Choline kinase (CHOLK), EC 2.7.1.32
   ATP + Choline -> ADP + Choline phosphate + H+  (cytosol)